A KEGG organism pathway
Organism: Thermosipho africanus (Prokaryotes > Bacteria > Thermotogota > Thermosipho) (part 1 of 2)
Derived from the reference map by orthology, which does not show that the pathway is active here.

[Reaction sequence 1]
(1) L-Serine <=> O-Acetyl-L-serine. L-Serine + Acetyl-CoA <=> O-Acetyl-L-serine + CoA (R00586, EC 2.3.1.30). Catalysed by serine O-acetyltransferase: THA_1477.
(2) O-Acetyl-L-serine + Hydrogen sulfide <=> L-Cysteine. O-Acetyl-L-serine + Hydrogen sulfide <=> L-Cysteine + Acetate (R00897, EC 2.5.1.47). Catalysed by cysteine synthase: cysK (THA_1476), THA_26.

[Reaction sequence 2 (genes listed for only part of it)]
(1) GTP <=> 2,5-Diamino-6-(5-phospho-D-ribosylamino)pyrimidin-4(3H)-one. GTP + 4 H2O <=> Formate + 2,5-Diamino-6-(5-phospho-D-ribosylamino)pyrimidin-4(3H)-one + 2 Orthophosphate (R00425, EC 3.5.4.25). Catalysed by 3,4-dihydroxy 2-butanone 4-phosphate synthase / GTP cyclohydrolase II: ribB (THA_260).
(2) 2,5-Diamino-6-(5-phospho-D-ribosylamino)pyrimidin-4(3H)-one <=> 5-Amino-6-(5'-phosphoribosylamino)uracil. 2,5-Diamino-6-(5-phospho-D-ribosylamino)pyrimidin-4(3H)-one + H2O <=> 5-Amino-6-(5'-phosphoribosylamino)uracil + Ammonia (R03459, EC 3.5.4.26). Catalysed by diaminohydroxyphosphoribosylaminopyrimidine deaminase / 5-amino-6-(5-phosphoribosylamino)uracil reductase: ribD (THA_262).
(3) 5-Amino-6-(5'-phosphoribosylamino)uracil <=> 5-Amino-6-(5'-phospho-D-ribitylamino)uracil. 5-Amino-6-(5'-phospho-D-ribitylamino)uracil + NADP+ <=> 5-Amino-6-(5'-phosphoribosylamino)uracil + NADPH + H+ (R03458, EC 1.1.1.193). Catalysed by diaminohydroxyphosphoribosylaminopyrimidine deaminase / 5-amino-6-(5-phosphoribosylamino)uracil reductase: ribD.
(4) 5-Amino-6-(5'-phospho-D-ribitylamino)uracil <=> 5-Amino-6-(1-D-ribitylamino)uracil. Reaction R07280. No gene is listed for this step.
(5) New starting compound: D-Ribulose 5-phosphate <=> L-3,4-Dihydroxybutan-2-one 4-phosphate. D-Ribulose 5-phosphate <=> L-3,4-Dihydroxybutan-2-one 4-phosphate + Formate (R07281, EC 4.1.99.12). Catalysed by 3,4-dihydroxy 2-butanone 4-phosphate synthase / GTP cyclohydrolase II: ribB.
(6) 5-Amino-6-(1-D-ribitylamino)uracil + L-3,4-Dihydroxybutan-2-one 4-phosphate <=> 6,7-Dimethyl-8-(D-ribityl)lumazine. 5-Amino-6-(1-D-ribitylamino)uracil + L-3,4-Dihydroxybutan-2-one 4-phosphate <=> 6,7-Dimethyl-8-(D-ribityl)lumazine + 2 H2O + Orthophosphate (R04457, EC 2.5.1.78). Catalysed by 6,7-dimethyl-8-ribityllumazine synthase: ribH (THA_259).
(7) 6,7-Dimethyl-8-(D-ribityl)lumazine <=> Riboflavin. 2 6,7-Dimethyl-8-(D-ribityl)lumazine <=> Riboflavin + 5-Amino-6-(1-D-ribitylamino)uracil (R00066, EC 2.5.1.9). Catalysed by riboflavin synthase: ribE (THA_261).
(8) Riboflavin <=> FMN. ATP + Riboflavin <=> ADP + FMN (R00549, EC 2.7.1.26). Catalysed by riboflavin kinase / FMN adenylyltransferase: ribF (THA_588).
(9) FMN <=> FAD. ATP + FMN <=> Diphosphate + FAD (R00161, EC 2.7.7.2). Catalysed by riboflavin kinase / FMN adenylyltransferase: ribF.

[Reaction sequence 3 (genes listed for only part of it)]
(1) L-Aspartate <=> 4-Phospho-L-aspartate. ATP + L-Aspartate <=> ADP + 4-Phospho-L-aspartate (R00480, EC 2.7.2.4). Catalysed by aspartate kinase: THA_1099, THA_175.
(2) 4-Phospho-L-aspartate <=> L-Aspartate 4-semialdehyde. L-Aspartate 4-semialdehyde + Orthophosphate + NADP+ <=> 4-Phospho-L-aspartate + NADPH + H+ (R02291, EC 1.2.1.11). Catalysed by aspartate-semialdehyde dehydrogenase: THA_170.
(3) L-Aspartate 4-semialdehyde <=> (2S,4S)-4-Hydroxy-2,3,4,5-tetrahydrodipicolinate. L-Aspartate 4-semialdehyde + Pyruvate <=> (2S,4S)-4-Hydroxy-2,3,4,5-tetrahydrodipicolinate + H2O (R10147, EC 4.3.3.7). Catalysed by 4-hydroxy-tetrahydrodipicolinate synthase: dapA (THA_172).
(4) (2S,4S)-4-Hydroxy-2,3,4,5-tetrahydrodipicolinate <=> 2,3,4,5-Tetrahydrodipicolinate. 2,3,4,5-Tetrahydrodipicolinate + NAD+ + H2O <=> (2S,4S)-4-Hydroxy-2,3,4,5-tetrahydrodipicolinate + NADH + H+ (R04198, EC 1.17.1.8). Catalysed by 4-hydroxy-tetrahydrodipicolinate reductase: dapB (THA_173). Alternatively: 2,3,4,5-Tetrahydrodipicolinate + NADP+ + H2O <=> (2S,4S)-4-Hydroxy-2,3,4,5-tetrahydrodipicolinate + NADPH + H+ (R04199, EC 1.17.1.8). Catalysed by 4-hydroxy-tetrahydrodipicolinate reductase: dapB.
(5) 2,3,4,5-Tetrahydrodipicolinate <=> LL-2,6-Diaminoheptanedioate. Reaction R07613. No gene is listed for this step.
(6) LL-2,6-Diaminoheptanedioate <=> meso-2,6-Diaminoheptanedioate (R02735, EC 5.1.1.7). Catalysed by diaminopimelate epimerase: dapF (THA_171).
(7) meso-2,6-Diaminoheptanedioate <=> L-Lysine. meso-2,6-Diaminoheptanedioate <=> L-Lysine + CO2 (R00451, EC 4.1.1.20). Catalysed by diaminopimelate decarboxylase: lysA (THA_1325).

[Reaction sequence 4 (genes listed for only part of it)]
(1) D-Glyceraldehyde 3-phosphate + Pyruvate <=> 1-Deoxy-D-xylulose 5-phosphate. Pyruvate + D-Glyceraldehyde 3-phosphate <=> 1-Deoxy-D-xylulose 5-phosphate + CO2 (R05636, EC 2.2.1.7). Catalysed by 1-deoxy-D-xylulose-5-phosphate synthase: THA_486.
(2) 1-Deoxy-D-xylulose 5-phosphate <=> 2-C-Methyl-D-erythritol 4-phosphate. 2-C-Methyl-D-erythritol 4-phosphate + NADP+ <=> 1-Deoxy-D-xylulose 5-phosphate + NADPH + H+ (R05688, EC 1.1.1.267). Catalysed by 1-deoxy-D-xylulose-5-phosphate reductoisomerase: THA_253.
(3) 2-C-Methyl-D-erythritol 4-phosphate <=> 4-(Cytidine 5'-diphospho)-2-C-methyl-D-erythritol. Reaction R05633. No gene is listed for this step.
(4) 4-(Cytidine 5'-diphospho)-2-C-methyl-D-erythritol <=> 2-Phospho-4-(cytidine 5'-diphospho)-2-C-methyl-D-erythritol. 4-(Cytidine 5'-diphospho)-2-C-methyl-D-erythritol + ATP <=> 2-Phospho-4-(cytidine 5'-diphospho)-2-C-methyl-D-erythritol + ADP (R05634, EC 2.7.1.148). Catalysed by 4-diphosphocytidyl-2-C-methyl-D-erythritol kinase: ispE (THA_541).
(5) 2-Phospho-4-(cytidine 5'-diphospho)-2-C-methyl-D-erythritol <=> 2-C-Methyl-D-erythritol 2,4-cyclodiphosphate. 2-Phospho-4-(cytidine 5'-diphospho)-2-C-methyl-D-erythritol <=> 2-C-Methyl-D-erythritol 2,4-cyclodiphosphate + CMP (R05637, EC 4.6.1.12). Catalysed by 2-C-methyl-D-erythritol 2,4-cyclodiphosphate synthase: THA_473.
(6) 2-C-Methyl-D-erythritol 2,4-cyclodiphosphate <=> 1-Hydroxy-2-methyl-2-butenyl 4-diphosphate. 2-C-Methyl-D-erythritol 2,4-cyclodiphosphate + 2 Reduced ferredoxin <=> 1-Hydroxy-2-methyl-2-butenyl 4-diphosphate + H2O + 2 Oxidized ferredoxin (R08689, EC 1.17.7.1). Catalysed by (E)-4-hydroxy-3-methylbut-2-enyl-diphosphate synthase: ispG (THA_506). Alternatively: 1-Hydroxy-2-methyl-2-butenyl 4-diphosphate + H2O + Oxidized flavodoxin <=> 2-C-Methyl-D-erythritol 2,4-cyclodiphosphate + Reduced flavodoxin (R10859, EC 1.17.7.3). Catalysed by (E)-4-hydroxy-3-methylbut-2-enyl-diphosphate synthase: ispG.
(7) 1-Hydroxy-2-methyl-2-butenyl 4-diphosphate <=> Isopentenyl diphosphate. 1-Hydroxy-2-methyl-2-butenyl 4-diphosphate + 2 Reduced ferredoxin + 2 H+ <=> Isopentenyl diphosphate + 2 Oxidized ferredoxin + H2O (R05884, EC 1.17.7.4). Catalysed by 4-hydroxy-3-methylbut-2-en-1-yl diphosphate reductase: THA_1829.
(8) Isopentenyl diphosphate <=> Dimethylallyl diphosphate. Reaction R01123. No gene is listed for this step.

[Reaction sequence 5 (genes listed for only part of it)]
(1) L-Glutamyl-tRNA(Glu) <=> (S)-4-Amino-5-oxopentanoate. L-Glutamyl-tRNA(Glu) + NADPH + H+ <=> (S)-4-Amino-5-oxopentanoate + tRNA(Glu) + NADP+ (R04109, EC 1.2.1.70). Catalysed by glutamyl-tRNA reductase: hemA (THA_1076).
(2) (S)-4-Amino-5-oxopentanoate <=> 5-Aminolevulinate. 5-Aminolevulinate <=> (S)-4-Amino-5-oxopentanoate (R02272, EC 5.4.3.8). Catalysed by glutamate-1-semialdehyde 2,1-aminomutase: hemL (THA_1081).
(3) 5-Aminolevulinate <=> Porphobilinogen. 2 5-Aminolevulinate <=> Porphobilinogen + 2 H2O (R00036, EC 4.2.1.24). Catalysed by porphobilinogen synthase: hemB (THA_1079).
(4) Porphobilinogen <=> Hydroxymethylbilane. 4 Porphobilinogen + H2O <=> Hydroxymethylbilane + 4 Ammonia (R00084, EC 2.5.1.61). Catalysed by hydroxymethylbilane synthase: hemC (THA_1077).
(5) Hydroxymethylbilane <=> Uroporphyrinogen III. Hydroxymethylbilane <=> Uroporphyrinogen III + H2O (R03165, EC 4.2.1.75). Catalysed by uroporphyrinogen III methyltransferase / synthase: THA_1078.
(6) Uroporphyrinogen III <=> Precorrin 2. 2 S-Adenosyl-L-methionine + Uroporphyrinogen III <=> 2 S-Adenosyl-L-homocysteine + Precorrin 2 (R03194, EC 2.1.1.107). Catalysed by uroporphyrinogen III methyltransferase / synthase: THA_1078.
(7) Precorrin 2 <=> Sirohydrochlorin. Precorrin 2 + NAD+ <=> Sirohydrochlorin + NADH + H+ (R03947, EC 1.3.1.76). Catalysed by precorrin-2 dehydrogenase: THA_1080.
(8) Sirohydrochlorin <=> Siroheme. Reaction R02864. No gene is listed for this step.

[Reaction sequence 6 (genes listed for only part of it)]
(1) L-Valine <=> 3-Methyl-2-oxobutanoic acid. L-Valine + 2-Oxoglutarate <=> 3-Methyl-2-oxobutanoic acid + L-Glutamate (R01214, EC 2.6.1.42). Catalysed by branched-chain amino acid aminotransferase: THA_913.
(2) 3-Methyl-2-oxobutanoic acid <=> 2-Dehydropantoate. 5,10-Methylenetetrahydrofolate + 3-Methyl-2-oxobutanoic acid + H2O <=> Tetrahydrofolate + 2-Dehydropantoate (R01226, EC 2.1.2.11). Catalysed by 3-methyl-2-oxobutanoate hydroxymethyltransferase: panB (THA_1647).
(3) 2-Dehydropantoate <=> (R)-Pantoate. Reaction R02472. No gene is listed for this step.
(4) New starting compound: L-Aspartate <=> beta-Alanine. L-Aspartate <=> beta-Alanine + CO2 (R00489, EC 4.1.1.11). Catalysed by aspartate 1-decarboxylase: panD (THA_577).
(5) (R)-Pantoate + beta-Alanine <=> Pantothenate. ATP + (R)-Pantoate + beta-Alanine <=> AMP + Diphosphate + Pantothenate (R02473, EC 6.3.2.1). Catalysed by pantoate--beta-alanine ligase: panC (THA_1817).

[Reaction sequence 7 (genes listed for only part of it)]
(1) D-Glucose 1-phosphate <=> ADP-glucose. ATP + D-Glucose 1-phosphate <=> Diphosphate + ADP-glucose (R00948, EC 2.7.7.27). Catalysed by glucose-1-phosphate adenylyltransferase: glgC (THA_475), glgD (THA_476).
(2) ADP-glucose <=> Amylose. ADP-glucose + Amylose <=> ADP + Amylose (R02421, EC 2.4.1.21). Catalysed by starch synthase: THA_294.
(3) Amylose <=> Starch (R02110, EC 2.4.1.18). Catalysed by 1,4-alpha-glucan branching enzyme: THA_522.
(4) Starch <=> Maltodextrin. Starch + n H2O <=> (n+1) Maltodextrin (R11261, EC 3.2.1.68). Catalysed by isoamylase: glgX (THA_1380).
(5) Maltodextrin <=> 1-alpha-D-[(1->4)-alpha-D-Glucosyl](n-1)-alpha-D-glucopyranoside. Reaction R01824. No gene is listed for this step.
(6) 1-alpha-D-[(1->4)-alpha-D-Glucosyl](n-1)-alpha-D-glucopyranoside <=> alpha,alpha-Trehalose. Reaction R11256. No gene is listed for this step.

[Reaction sequence 8]
(1) Dimethylallyl diphosphate + Isopentenyl diphosphate <=> Geranyl diphosphate. Dimethylallyl diphosphate + Isopentenyl diphosphate <=> Diphosphate + Geranyl diphosphate (R01658, EC 2.5.1.1). Catalysed by geranylgeranyl diphosphate synthase, type I: THA_1508.
(2) Geranyl diphosphate + Isopentenyl diphosphate <=> trans,trans-Farnesyl diphosphate. Geranyl diphosphate + Isopentenyl diphosphate <=> Diphosphate + trans,trans-Farnesyl diphosphate (R02003, EC 2.5.1.10). Catalysed by geranylgeranyl diphosphate synthase, type I: THA_1508.
(3) trans,trans-Farnesyl diphosphate + Isopentenyl diphosphate <=> Geranylgeranyl diphosphate. trans,trans-Farnesyl diphosphate + Isopentenyl diphosphate <=> Diphosphate + Geranylgeranyl diphosphate (R02061, EC 2.5.1.29). Catalysed by geranylgeranyl diphosphate synthase, type I: THA_1508.

[Reaction sequence 9 (genes listed for only part of it)]
(1) D-Glucose 1-phosphate <=> dTDP-glucose. dTTP + D-Glucose 1-phosphate <=> Diphosphate + dTDP-glucose (R02328, EC 2.7.7.24). Catalysed by glucose-1-phosphate thymidylyltransferase: THA_1113, rfbA (THA_870).
(2) dTDP-glucose <=> dTDP-4-oxo-6-deoxy-D-glucose. dTDP-glucose <=> dTDP-4-oxo-6-deoxy-D-glucose + H2O (R06513, EC 4.2.1.46). Catalysed by dTDP-glucose 4,6-dehydratase: rfbB (THA_867).
(3) dTDP-4-oxo-6-deoxy-D-glucose <=> dTDP-4-dehydro-beta-L-rhamnose. Reaction R06514. No gene is listed for this step.
(4) dTDP-4-dehydro-beta-L-rhamnose <=> dTDP-L-rhamnose. Reaction R02777. No gene is listed for this step.

[Further reactions]
2,3-Dimethyl-5-phytylquinol <=> gamma-Tocopherol (R07502, EC 5.5.1.24). Catalysed by tocopherol cyclase: THA_709.
2-Methyl-6-phytylquinol <=> delta-Tocopherol (R07503, EC 5.5.1.24). Catalysed by tocopherol cyclase: THA_709.
6-Geranylgeranyl-2,3-dimethylbenzene-1,4-diol <=> gamma-Tocotrienol. gamma-Tocotrienol <=> 6-Geranylgeranyl-2,3-dimethylbenzene-1,4-diol (R10624, EC 5.5.1.24). Catalysed by tocopherol cyclase: THA_709.
6-Geranylgeranyl-2-methylbenzene-1,4-diol <=> delta-Tocotrienol. delta-Tocotrienol <=> 6-Geranylgeranyl-2-methylbenzene-1,4-diol (R10623, EC 5.5.1.24). Catalysed by tocopherol cyclase: THA_709.
Acetyl-CoA <=> Acetoacetyl-CoA. 2 Acetyl-CoA <=> CoA + Acetoacetyl-CoA (R00238, EC 2.3.1.9). Catalysed by acetyl-CoA C-acetyltransferase: THA_1440.
(S)-3-Methyl-2-oxopentanoic acid <=> L-Isoleucine. L-Isoleucine + 2-Oxoglutarate <=> (S)-3-Methyl-2-oxopentanoic acid + L-Glutamate (R02199, EC 2.6.1.42). Catalysed by branched-chain amino acid aminotransferase: THA_913.
L-Histidinol phosphate <=> L-Histidinol. L-Histidinol phosphate + H2O <=> L-Histidinol + Orthophosphate (R03013, EC 3.1.3.15). Catalysed by histidinol-phosphatase (PHP family): THA_992.
Glyoxylate + L-Glutamate <=> 2-Oxoglutarate + Glycine. Glycine + 2-Oxoglutarate <=> Glyoxylate + L-Glutamate (R00372, EC 2.6.1.-). Catalysed by 2-aminoadipate transaminase: THA_342.
Glycine <=> L-Serine. 5,10-Methylenetetrahydrofolate + Glycine + H2O <=> Tetrahydrofolate + L-Serine (R00945, EC 2.1.2.1). Catalysed by glycine hydroxymethyltransferase: glyA (THA_1054).
Hydroxypyruvate <=> D-Glycerate. D-Glycerate + NAD+ <=> Hydroxypyruvate + NADH + H+ (R01388, EC 1.1.1.26, 1.1.1.81). Catalysed by glyoxylate reductase: THA_1150; hydroxypyruvate reductase: serA (THA_345).
Hydroxypyruvate <=> D-Glycerate. D-Glycerate + NADP+ <=> Hydroxypyruvate + NADPH + H+ (R01392, EC 1.1.1.81). Catalysed by hydroxypyruvate reductase: serA.
Glycine <=> Ammonia. Glycine + Tetrahydrofolate + NAD+ <=> 5,10-Methylenetetrahydrofolate + Ammonia + CO2 + NADH + H+ (R01221, EC 1.4.1.27). Catalysed by glycine cleavage system P protein (glycine dehydrogenase) subunit 1: THA_182; glycine cleavage system P protein (glycine dehydrogenase) subunit 2: THA_183; dihydrolipoyl dehydrogenase: lpdA (THA_55); glycine cleavage system T protein (aminomethyltransferase): gcvT (THA_181); glycine cleavage system H protein: gcvH (THA_36).
D-Fructose 6-phosphate <=> D-Mannose 6-phosphate. D-Mannose 6-phosphate <=> D-Fructose 6-phosphate (R00772, EC 5.3.1.8). Catalysed by mannose-6-phosphate isomerase: THA_1868.
D-Mannose 6-phosphate <=> D-Mannose 1-phosphate (R01818, EC 5.4.2.8). Catalysed by phosphomannomutase: THA_1406.
D-Mannose 1-phosphate <=> GDP-mannose. GTP + D-Mannose 1-phosphate <=> Diphosphate + GDP-mannose (R00885, EC 2.7.7.13). Catalysed by mannose-1-phosphate guanylyltransferase: manC (THA_896).
Anthraniloyl-CoA <=> 2-Methylquinolin-4-ol. Anthraniloyl-CoA + 2 Malonyl-CoA <=> 2-Methylquinolin-4-ol + 3 CO2 + 3 CoA (R12049, EC 2.3.1.-). Catalysed by acyl carrier protein: acpP2 (THA_1870), acpP1 (THA_549).
Indoleglycerol phosphate <=> Indole. Indoleglycerol phosphate <=> Indole + D-Glyceraldehyde 3-phosphate (R02340, EC 4.2.1.20). Catalysed by tryptophan synthase beta chain: THA_1014, THA_1948.
L-Methionine <=> S-Adenosyl-L-methionine. Orthophosphate + Diphosphate + S-Adenosyl-L-methionine <=> ATP + L-Methionine + H2O (R00177, EC 2.5.1.6). Catalysed by S-adenosylmethionine synthetase: metK (THA_108).
Shikimate <=> Shikimate 3-phosphate. ATP + Shikimate <=> ADP + Shikimate 3-phosphate (R02412, EC 2.7.1.71). Catalysed by shikimate kinase: aroK (THA_723).
Ammonia <=> L-Glutamine. ATP + L-Glutamate + Ammonia <=> ADP + Orthophosphate + L-Glutamine (R00253, EC 6.3.1.2). Catalysed by glutamine synthetase: glnA1 (THA_1251), glnA2 (THA_1841).
Carbamoyl phosphate <=> L-Citrulline. Carbamoyl phosphate + L-Ornithine <=> Orthophosphate + L-Citrulline (R01398, EC 2.1.3.3). Catalysed by ornithine carbamoyltransferase: argF (THA_1105).
Indoleglycerol phosphate <=> L-Tryptophan. L-Serine + Indoleglycerol phosphate <=> L-Tryptophan + D-Glyceraldehyde 3-phosphate + H2O (R02722, EC 4.2.1.20). Catalysed by tryptophan synthase beta chain: THA_1014, THA_1948.
O-Phospho-L-homoserine <=> L-Threonine. O-Phospho-L-homoserine + H2O <=> L-Threonine + Orthophosphate (R01466, EC 4.2.3.1). Catalysed by threonine synthase: thrC (THA_1665).
Phenylpyruvate <=> L-Phenylalanine. L-Phenylalanine + 2-Oxoglutarate <=> Phenylpyruvate + L-Glutamate (R00694, EC 2.6.1.1). Catalysed by aspartate aminotransferase: THA_1465, THA_761.
L-Ornithine <=> D-Ornithine (R00672, EC 5.1.1.12). Catalysed by ornithine racemase: THA_276.
4,4'-Diaponeurosporenic acid <=> Glucosyl-4,4'-diaponeurosporenoate (R07655, EC 2.4.1.-). Catalysed by 4,4'-diaponeurosporenoate glycosyltransferase: THA_702.
trans,trans-Farnesyl diphosphate <=> di-trans,poly-cis-Undecaprenyl diphosphate. trans,trans-Farnesyl diphosphate + 8 Isopentenyl diphosphate <=> di-trans,poly-cis-Undecaprenyl diphosphate + 8 Diphosphate (R06447, EC 2.5.1.31). Catalysed by undecaprenyl diphosphate synthase: uppS (THA_1620).
S-Farnesyl protein <=> Protein C-terminal S-farnesyl-L-cysteine. S-Farnesyl protein + H2O <=> Protein C-terminal S-farnesyl-L-cysteine + Peptide (R09845, EC 3.4.24.84). Catalysed by STE24 endopeptidase: THA_1029.
Acyl-carrier protein + Malonyl-CoA <=> Malonyl-[acyl-carrier protein]. Malonyl-CoA + Acyl-carrier protein <=> CoA + Malonyl-[acyl-carrier protein] (R01626, EC 2.3.1.39). Catalysed by [acyl-carrier-protein] S-malonyltransferase: fabD (THA_1796).
Acetaldehyde <=> Acetate. Acetaldehyde + NAD+ + H2O <=> Acetate + NADH + H+ (R00710, EC 1.2.1.3). Catalysed by aldehyde dehydrogenase (NAD+): THA_125.
cis-beta-D-Glucosyl-2-hydroxycinnamate <=> cis-2-Hydroxycinnamate. cis-beta-D-Glucosyl-2-hydroxycinnamate + H2O <=> cis-2-Hydroxycinnamate + D-Glucose (R04998, EC 3.2.1.21). Catalysed by beta-glucosidase: THA_1942; beta-glucosidase: THA_1926.
Malonyl-CoA <=> Dodecanoyl-[acyl-carrier protein]. Malonyl-CoA + Acetyl-CoA <=> Dodecanoyl-[acyl-carrier protein] (R11671). Catalysed by 3-oxoacyl-[acyl-carrier protein] reductase: fabG (THA_130); [acyl-carrier-protein] S-malonyltransferase: fabD.
L-Aspartate <=> Oxaloacetate. L-Aspartate + 2-Oxoglutarate <=> Oxaloacetate + L-Glutamate (R00355, EC 2.6.1.1). Catalysed by aspartate aminotransferase: THA_1465, THA_761.
Oxaloacetate <=> Phosphoenolpyruvate. ATP + Oxaloacetate <=> ADP + Phosphoenolpyruvate + CO2 (R00341, EC 4.1.1.49). Catalysed by phosphoenolpyruvate carboxykinase (ATP): THA_1470.
Pyruvate <=> Phosphoenolpyruvate. ATP + Pyruvate <=> ADP + Phosphoenolpyruvate (R00200, EC 2.7.1.40). Catalysed by pyruvate kinase: THA_1204.
Pyruvate <=> Acetyl-CoA. Pyruvate + CoA + NAD+ <=> Acetyl-CoA + CO2 + NADH + H+ (R00209, EC 1.2.1.104). Catalysed by dihydrolipoyl dehydrogenase: lpdA.
Pyruvate <=> Acetyl-CoA. 2 Reduced ferredoxin + Acetyl-CoA + CO2 + 2 H+ <=> 2 Oxidized ferredoxin + Pyruvate + CoA (R01196, EC 1.2.7.1, 1.2.7.11). Catalysed by pyruvate ferredoxin oxidoreductase alpha subunit: THA_519; pyruvate ferredoxin oxidoreductase beta subunit: THA_518; pyruvate ferredoxin oxidoreductase delta subunit: THA_520; pyruvate ferredoxin oxidoreductase gamma subunit: THA_521; 2-oxoglutarate/2-oxoacid ferredoxin oxidoreductase subunit alpha: THA_190, THA_1977, vorB (THA_336); 2-oxoglutarate/2-oxoacid ferredoxin oxidoreductase subunit beta: THA_1978, THA_335, THA_97.

Name of this pathway: Biosynthesis of secondary metabolites - Thermosipho africanus
KEGG pathway taf01110
Class: Pathway map
